Polyprenyl Metabolism in an organism or community that the file does not name
Subsystem of 4A10 (sirno/niche_expansion_data), a genome-scale metabolic model of an organism or community that the file does not name. It holds 3 reactions and 2 genes.
The model file names no subsystems; reactions are grouped by the subsystem or pathway that their identifiers have in BiGG, VMH, KEGG or MetaCyc, so a group may be only a fragment of its pathway.

1. Decaprenyl synthase (DPPS), EC 2.5.1.91
   Farnesyl diphosphate + 7 Isopentenyl diphosphate -> 7 Diphosphate + All trans Decaprenyl diphosphate  (cytosol)
   Genes: SEED_fig_1060_7_peg_2839

2. Undecaprenyl-diphosphate synthase (UDPDPS)
   Isopentenyl diphosphate + All trans Decaprenyl diphosphate -> Diphosphate + Undecaprenyl diphosphate  (cytosol)
   Genes: SEED_fig_1060_7_peg_2839

3. 2C-methyl-D-erythritol 2,4 cyclodiphosphate dehydratase (MECDPDH)
   2-C-methyl-D-erythritol 2,4-cyclodiphosphate + H+ -> 1-hydroxy-2-methyl-2-(E)-butenyl 4-diphosphate + H2O  (cytosol)
   Genes: SEED_fig_1060_7_peg_1798

Genes: SEED_fig_1060_7_peg_2839, SEED_fig_1060_7_peg_1798